Glycerophospholipid metabolism in an organism or community that the file does not name
Subsystem of 1496.2549.PATRIC.KEGGprot.bhi (csbl/cdifficile_diet_interactions), a genome-scale metabolic model of an organism or community that the file does not name. It holds 14 reactions and 20 genes.
The model file names no subsystems; reactions are grouped by the subsystem or pathway that their identifiers have in BiGG, VMH, KEGG or MetaCyc, so a group may be only a fragment of its pathway.
The model names genes by KEGG entries, such as cdc:CD196_1588. These are probably homologs, not this organism's own genes.

1. Glycerophosphodiester phosphodiesterase (Glycerophosphoethanolamine) (rxn29959_c), EC 3.1.4.2, 3.1.4.46
   Glycerophosphoethanolamine + H2O -> Glycerol-3-phosphate + Aminoethanol + H+  (cytosol)
   Genes: cdc:CD196_1588 or mana:MAMMFC1_04217 or bcf:bcf_13095 or cdc:CD196_1271

2. CDPdiacylglycerol:sn-glycerol-3-phosphate 3-phosphatidyltransferase (rxn06045_c), EC 2.7.8.5
   Glycerol-3-phosphate + CDP-diacylglycerol <-> Phosphatidylglycerophosphate + CMP + H+  (cytosol)
   Genes: cdf:CD630_13270

3. Phosphatidylglycerophosphate phosphohydrolase (rxn06080_c), EC 3.1.3.27
   H2O + Phosphatidylglycerophosphate <-> Phosphate + Phosphatidylglycerol  (cytosol)
   Genes: pib:BBD41_25135

4. cardiolipin synthase (rxn07267_c), EC 2.7.8.-
   2 Phosphatidylglycerol <-> Cardiolipin + Glycerol  (cytosol)
   Genes: cdf:CD630_34040 or xph:XppCFBP6546_13635 or cdc:CD196_0205 or caba:SBC2_45820 or anr:Ana3638_18280

5. Cdp-Diacylglycerol:Phosphatidylglycerol 3-Phosphatidyltransferase (rxn06081_c), EC 2.7.8.-
   CDP-diacylglycerol + Phosphatidylglycerol <-> Cardiolipin + CMP + H+  (cytosol)
   Genes: cdc:CD196_0441

6. 1.1.1.8-RXN (rxn37873_c), EC 1.1.1.94
   NAD + Glycerol-3-phosphate <-> NADH + H+ + Glycerone-phosphate  (cytosol)
   Genes: cdc:CD196_2471

7. Glycerol-3-Phosphate Dehydrogenase (Nad(P)+)-(Nadp) (rxn31786_c), EC 1.1.1.94
   NADP + Glycerol-3-phosphate <-> NADPH + H+ + Glycerone-phosphate  (cytosol)
   Genes: cdc:CD196_2471

8. CTP:sn-glycerol-3-phosphate cytidylyltransferase (rxn00621_c), EC 2.7.7.39
   CTP + Glycerol-3-phosphate <-> PPi + CDPglycerol  (cytosol)

9. Ethanolamine Ammonia-Lyase (Acetaldehyde-Forming) (rxn00539_c), EC 4.3.1.7
   Aminoethanol -> NH3 + Acetaldehyde  (cytosol)
   Genes: cdc:CD196_1789 or cdc:CD196_1787 or cdc:CD196_1788

10. Phosphatidylethanolamine phosphatidohydrolase (rxn06086_c), EC 3.1.4.4
   H2O + Phosphatidylethanolamine <-> H+ + Aminoethanol + 1,2-diacyl-sn-glycerol 3-phosphate  (cytosol)
   Genes: dex:HWD60_04795

11. CTP:phosphatidate cytidyltransferase (rxn06043_c), EC 2.7.7.41
   CTP + 1,2-diacyl-sn-glycerol 3-phosphate <-> PPi + CDP-diacylglycerol  (cytosol)
   Genes: cdf:CD630_21350

12. Phosphatidylcholine phosphatidohydrolase (rxn05963_c), EC 3.1.4.4
   Lecithin + H2O <-> H+ + Choline + 1,2-diacyl-sn-glycerol 3-phosphate  (cytosol)
   Genes: dex:HWD60_04795

13. Sn-Glycero-3-Phosphocholine Glycerophosphohydrolase (rxn33398_c), EC 3.1.4.2, 3.1.4.46
   Glycerophosphocholine + H2O -> Choline + H+ + Glycerol-3-phosphate  (cytosol)
   Genes: cdc:CD196_1588 or mana:MAMMFC1_04217 or bcf:bcf_13095 or cdc:CD196_1271

14. Phsophatidyl-L-serine carboxy-lyase (rxn06090_c), EC 4.1.1.65
   ps_BS + H+ <-> Phosphatidylethanolamine + CO2  (cytosol)
   Genes: lbl:LBL_1850 or lbj:LBJ_1632